Thiamine metabolism - Rhizobium etli CIAT 652
KEGG pathway rec00730
Organism: Rhizobium etli CIAT 652 (Prokaryotes > Bacteria > Alphaproteobacteria > Rhizobium)
The steps and any description are KEGG's general ones. This genome's genes are matched to them by orthology.
Class: Metabolism > Metabolism of cofactors and vitamins

## Thiamine salvage pathway, HMP/HET => TMP (module M00899, complete in this genome)
(1) 5-(2-Hydroxyethyl)-4-methylthiazole => 4-Methyl-5-(2-phosphooxyethyl)thiazole. ATP + 5-(2-Hydroxyethyl)-4-methylthiazole <=> ADP + 4-Methyl-5-(2-phosphooxyethyl)thiazole (R04448, EC 2.7.1.50). Catalysed by hydroxyethylthiazole kinase: thiM (RHECIAT_PA0000267).
(2) New starting compound: 4-Amino-5-hydroxymethyl-2-methylpyrimidine => 4-Amino-2-methyl-5-(phosphooxymethyl)pyrimidine. ATP + 4-Amino-5-hydroxymethyl-2-methylpyrimidine <=> ADP + 4-Amino-2-methyl-5-(phosphooxymethyl)pyrimidine (R03471, EC 2.7.1.49). Catalysed by hydroxymethylpyrimidine/phosphomethylpyrimidine kinase: thiD (RHECIAT_PA0000265).
(3) 4-Amino-2-methyl-5-(phosphooxymethyl)pyrimidine => 4-Amino-5-hydroxymethyl-2-methylpyrimidine diphosphate. ATP + 4-Amino-2-methyl-5-(phosphooxymethyl)pyrimidine <=> ADP + 4-Amino-5-hydroxymethyl-2-methylpyrimidine diphosphate (R04509, EC 2.7.4.7). Catalysed by hydroxymethylpyrimidine/phosphomethylpyrimidine kinase: thiD.
(4) 4-Amino-5-hydroxymethyl-2-methylpyrimidine diphosphate + 4-Methyl-5-(2-phosphooxyethyl)thiazole => Thiamin monophosphate. 4-Amino-5-hydroxymethyl-2-methylpyrimidine diphosphate + 4-Methyl-5-(2-phosphooxyethyl)thiazole <=> Diphosphate + Thiamin monophosphate (R03223, EC 2.5.1.3). Catalysed by thiamine-phosphate pyrophosphorylase: thiEc (RHECIAT_PC0000248), thiEa (RHECIAT_PA0000266), thiEch (RHECIAT_CH0003776).

## Thiamine biosynthesis, prokaryotes, AIR (+ DXP/glycine) => TMP/TPP (module M00895, partly present)
(1) Sulfur-carrier protein => Adenylyl-[sulfur-carrier protein]. Reaction R07459. No gene is listed for this step.
(2) Adenylyl-[sulfur-carrier protein] => Thiocarboxy-[sulfur-carrier protein]. Reaction R07461. No gene is listed for this step.
(3) New starting compound: Glycine => Iminoglycine. Glycine + Oxygen <=> Iminoglycine + Hydrogen peroxide (R07463, EC 1.4.3.19). Catalysed by glycine oxidase: thiO (RHECIAT_PC0000246).
(4) 1-Deoxy-D-xylulose 5-phosphate + Iminoglycine + Thiocarboxy-[sulfur-carrier protein] => 2-[(2R,5Z)-2-Carboxy-4-methylthiazol-5(2H)-ylidene]ethyl phosphate. 1-Deoxy-D-xylulose 5-phosphate + Iminoglycine + Thiocarboxy-[sulfur-carrier protein] <=> 2-[(2R,5Z)-2-Carboxy-4-methylthiazol-5(2H)-ylidene]ethyl phosphate + Sulfur-carrier protein + 2 H2O (R10247, EC 2.8.1.10). Catalysed by thiazole synthase: thiG (RHECIAT_PC0000247).
(5) 2-[(2R,5Z)-2-Carboxy-4-methylthiazol-5(2H)-ylidene]ethyl phosphate => 2-(2-Carboxy-4-methylthiazol-5-yl)ethyl phosphate. Reaction R09977. No gene is listed for this step.
(6) New starting compound: Aminoimidazole ribotide => 4-Amino-2-methyl-5-(phosphooxymethyl)pyrimidine. Aminoimidazole ribotide + S-Adenosyl-L-methionine <=> 4-Amino-2-methyl-5-(phosphooxymethyl)pyrimidine + 5'-Deoxyadenosine + L-Methionine + Formate + CO (R03472, EC 4.1.99.17). Catalysed by phosphomethylpyrimidine synthase: thiC (RHECIAT_PC0000245).
(7) 4-Amino-2-methyl-5-(phosphooxymethyl)pyrimidine => 4-Amino-5-hydroxymethyl-2-methylpyrimidine diphosphate. Reaction R04509 (thiD), as in step 3 of module M00899.
(8) 4-Amino-5-hydroxymethyl-2-methylpyrimidine diphosphate + 2-(2-Carboxy-4-methylthiazol-5-yl)ethyl phosphate => Thiamin monophosphate. 4-Amino-5-hydroxymethyl-2-methylpyrimidine diphosphate + 2-(2-Carboxy-4-methylthiazol-5-yl)ethyl phosphate <=> Thiamin monophosphate + Diphosphate + CO2 (R10712, EC 2.5.1.3). Catalysed by thiamine-phosphate pyrophosphorylase: thiEc, thiEa, thiEch.
(9) Thiamin monophosphate => Thiamin diphosphate. Reaction R00617. No gene is listed for this step.

## Further reactions
* Thiamin monophosphate => Thiamine. Thiamin monophosphate + H2O <=> Thiamine + Orthophosphate (R02135, EC 3.1.3.1). Catalysed by alkaline phosphatase: phoA (RHECIAT_CH0004389).
* Thiamine => Thiamin diphosphate. ATP + Thiamine <=> AMP + Thiamin diphosphate (R00619, EC 2.7.6.2). Catalysed by thiamine pyrophosphokinase: RHECIAT_CH0004319.
* Thiamin diphosphate => Thiamin triphosphate. Thiamin diphosphate + ADP <=> Thiamin triphosphate + AMP (R11319, EC 2.7.4.3). Catalysed by adenylate kinase: adk (RHECIAT_CH0001770).
* Thiamine => 4-Amino-5-hydroxymethyl-2-methylpyrimidine + 5-(2-Hydroxyethyl)-4-methylthiazole. Thiamine + H2O <=> 4-Amino-5-hydroxymethyl-2-methylpyrimidine + 5-(2-Hydroxyethyl)-4-methylthiazole + H+ (R02133, EC 3.5.99.2). Catalysed by thiaminase (transcriptional activator TenA): RHECIAT_CH0000284.
* 4-Amino-5-aminomethyl-2-methylpyrimidine => 4-Amino-5-hydroxymethyl-2-methylpyrimidine. 4-Amino-5-aminomethyl-2-methylpyrimidine + H2O <=> 4-Amino-5-hydroxymethyl-2-methylpyrimidine + Ammonia (R09993, EC 3.5.99.2). Catalysed by thiaminase (transcriptional activator TenA): RHECIAT_CH0000284.
* D-Glyceraldehyde 3-phosphate + Pyruvate => 1-Deoxy-D-xylulose 5-phosphate. Pyruvate + D-Glyceraldehyde 3-phosphate <=> 1-Deoxy-D-xylulose 5-phosphate + CO2 (R05636, EC 2.2.1.7). Catalysed by 1-deoxy-D-xylulose-5-phosphate synthase: dxs (RHECIAT_CH0001005).
* [Enzyme]-cysteine + L-Cysteine => [Enzyme]-S-sulfanylcysteine. [Enzyme]-cysteine + L-Cysteine <=> [Enzyme]-S-sulfanylcysteine + L-Alanine (R07460, EC 2.8.1.7). Catalysed by cysteine desulfurase: nifSb (RHECIAT_PB0000266), nifSch (RHECIAT_CH0002363).

## Modules complete in this genome
* Thiamine salvage pathway, HMP/HET => TMP (M00899)
